Vitamins and Cofactor Biosynthesis in Eubacterium yurii subsp margaretiae ATCC 43715
Subsystem of EMBL GEMs Eubacterium yurii subsp margaretiae ATCC 43715, a genome-scale metabolic model of Eubacterium yurii subsp margaretiae ATCC 43715. It holds 4 reactions and 2 genes.
The model file names no subsystems; reactions are grouped by the subsystem or pathway that their identifiers have in BiGG, VMH, KEGG or MetaCyc, so a group may be only a fragment of its pathway.

reaction | equation | compartment | EC | gene rule | PMID
HMPK2: Hydroxymethylpyrimidine kinase (CTP) | 4-Amino-5-hydroxymethyl-2-methylpyrimidine + CTP => 4-Amino-2-methyl-5-phosphomethylpyrimidine + CDP + H+ | cytosol | - | WP_005367658.1 | -
HMPK3: Hydroxymethylpyrimidine kinase (UTP) | 4-Amino-5-hydroxymethyl-2-methylpyrimidine + UTP => 4-Amino-2-methyl-5-phosphomethylpyrimidine + H+ + UDP | cytosol | - | WP_005367658.1 | -
HMPK4: Hydroxymethylpyrimidine kinase (GTP) | 4-Amino-5-hydroxymethyl-2-methylpyrimidine + GTP => 4-Amino-2-methyl-5-phosphomethylpyrimidine + GDP + H+ | cytosol | - | WP_005367658.1 | -
PPNCL: Phosphopantothenate-cysteine ligase | D-4'-Phosphopantothenate + CTP + L-Cysteine => N-((R)-4-Phosphopantothenoyl)-L-cysteine + CDP + H+ + Phosphate | cytosol | 6.3.2.5 | WP_005364671.1 | -

Genes: WP_005367658.1, WP_005364671.1